One subsystem of model_synecho (BioSystemsUM/biomeneco), a genome-scale metabolic model of an organism or community that the file does not name: 48 reactions and 40 genes.

reaction | equation | compartment | EC | gene rule | PMID
Diphosphate + Adenylyl sulfate => ATP + Sulfate | Diphosphate + Adenylyl sulfate -> ATP + H+ + Sulfate | cytoplasmic | 2.7.7.4 | WP_010872955.1 | -
ADP + Carbamoyl phosphate + H2O => ATP + Ammonia + HCO3- | ADP + H2O + Carbamoyl phosphate + H+ -> Ammonia + ATP + HCO3- | cytoplasmic | 2.7.2.2 | WP_010874333.1 | -
ATP + HCO3- + Aminoimidazole ribotide => Orthophosphate + ADP + H+ + 5-Carboxyamino-1-(5-phospho-D-ribosyl)imidazole | ATP + Aminoimidazole ribotide + HCO3- -> ADP + Orthophosphate + 5-Carboxyamino-1-(5-phospho-D-ribosyl)imidazole + H+ | cytoplasmic | 6.3.4.18 | WP_010874324.1 | -
XTP + H2O => Xanthosine 5'-phosphate + Diphosphate | H2O + XTP -> Diphosphate + Xanthosine 5'-phosphate + H+ | cytoplasmic | 3.6.1.66 | WP_010873155.1 | -
Xanthosine 5'-phosphate + H2O => Xanthosine + Orthophosphate | H2O + Xanthosine 5'-phosphate -> Xanthosine + Orthophosphate | cytoplasmic | 3.1.3.5 | WP_010872110.1 or WP_010874308.1 | -
Xanthosine 5'-phosphate + ATP + Ammonia => Diphosphate + AMP + 2 H+ + GMP | Ammonia + ATP + Xanthosine 5'-phosphate -> Diphosphate + AMP + GMP + 2 H+ | cytoplasmic | 6.3.5.2 | WP_010873437.1 | -
ATP + GMP <=> ADP + GDP | ATP + GMP <-> ADP + GDP | cytoplasmic | 2.7.4.8 | WP_010871278.1 | -
GMP + H2O <=> Guanosine + Orthophosphate | H2O + GMP <-> Guanosine + Orthophosphate | cytoplasmic | 3.1.3.5 | WP_010872110.1 or WP_010874308.1 | -
Xanthosine 5'-phosphate + ATP + H2O + L-Glutamine => Diphosphate + AMP + L-Glutamate + 2 H+ + GMP | L-Glutamine + ATP + H2O + Xanthosine 5'-phosphate -> Diphosphate + AMP + L-Glutamate + GMP + 2 H+ | cytoplasmic | 6.3.5.2 | WP_010873437.1 | -
L-Glutamine + 5-Phospho-alpha-D-ribose 1-diphosphate + H2O => 5-Phosphoribosylamine + Diphosphate + L-Glutamate | 5-Phosphoribosylamine + Diphosphate + L-Glutamate -> L-Glutamine + 5-Phospho-alpha-D-ribose 1-diphosphate + H2O | cytoplasmic | 2.4.2.14 | WP_010873361.1 | -
ATP + H2O + L-Glutamine + 5'-Phosphoribosyl-N-formylglycinamide => Orthophosphate + ADP + L-Glutamate + 2 H+ + 2-(Formamido)-N1-(5'-phosphoribosyl)acetamidine | L-Glutamine + 5'-Phosphoribosyl-N-formylglycinamide + ATP + H2O -> ADP + Orthophosphate + L-Glutamate + 2-(Formamido)-N1-(5'-phosphoribosyl)acetamidine + 2 H+ | cytoplasmic | 6.3.5.3 | WP_010871274.1 or WP_010873827.1 or WP_010873826.1 | -
ATP + 2-(Formamido)-N1-(5'-phosphoribosyl)acetamidine <=> ADP + Orthophosphate + Aminoimidazole ribotide | ATP + 2-(Formamido)-N1-(5'-phosphoribosyl)acetamidine <-> ADP + Orthophosphate + Aminoimidazole ribotide + H+ | cytoplasmic | 6.3.3.1 | WP_010873749.1 | -
1-(5'-Phosphoribosyl)-5-amino-4-imidazolecarboxamide + Diphosphate => 5-Amino-4-imidazolecarboxyamide + 5-Phospho-alpha-D-ribose 1-diphosphate | 5-Amino-4-imidazolecarboxyamide + 5-Phospho-alpha-D-ribose 1-diphosphate -> Diphosphate + 1-(5'-Phosphoribosyl)-5-amino-4-imidazolecarboxamide | cytoplasmic | 2.4.2.7 | WP_010872626.1 | -
ATP + D-Ribose 5-phosphate <=> AMP + 5-Phospho-alpha-D-ribose 1-diphosphate | D-Ribose 5-phosphate + ATP <-> AMP + 5-Phospho-alpha-D-ribose 1-diphosphate + H+ | cytoplasmic | 2.7.6.1 | WP_010873832.1 | -
ATP + dIDP <=> ADP + dITP | dIDP + ATP <-> ADP + dITP | cytoplasmic | 2.7.4.6 | WP_010873220.1 | -
dITP + H2O => 2'-Deoxyinosine 5'-phosphate + Diphosphate | dITP + H2O + H+ -> Diphosphate + 2'-Deoxyinosine 5'-phosphate | cytoplasmic | 3.6.1.66 | WP_010873155.1 | -
ATP + 5-Phosphoribosylamine + Glycine => ADP + Orthophosphate + 5'-Phosphoribosylglycinamide | 5-Phosphoribosylamine + Glycine + ATP -> ADP + 5'-Phosphoribosylglycinamide + Orthophosphate + H+ | cytoplasmic | 6.3.4.13 | WP_010872946.1 | -
10-Formyltetrahydrofolate + 5'-Phosphoribosylglycinamide <=> Tetrahydrofolate + 5'-Phosphoribosyl-N-formylglycinamide | 5'-Phosphoribosylglycinamide + 10-Formyltetrahydrofolate <-> Tetrahydrofolate + 5'-Phosphoribosyl-N-formylglycinamide + H+ | cytoplasmic | 2.1.2.2 | WP_010872946.1 | -
dGMP + H2O => Deoxyguanosine + Orthophosphate | dGMP + H2O -> Orthophosphate + Deoxyguanosine | cytoplasmic | 3.1.3.89, 3.1.3.5 | WP_010874308.1 or WP_010872110.1 | -
H2O + Urea + 2 H+ => CO2 + 2 Ammonia | H2O + 2 H+ + Urea -> 2 Ammonia + CO2 | cytoplasmic | 3.5.1.5 | WP_010872479.1 or WP_010873106.1 or WP_010871711.1 | -
AMP + H2O => Adenosine + Orthophosphate | AMP + H2O -> Adenosine + Orthophosphate | cytoplasmic | 3.1.3.5 | WP_010872110.1 or WP_010874308.1 | -
ATP => 3',5'-Cyclic AMP + Diphosphate | ATP -> Diphosphate + 3',5'-Cyclic AMP | cytoplasmic | 4.6.1.1 | WP_010871597.1 | -
ATP + H2O => AMP + Diphosphate | ATP + H2O -> Diphosphate + AMP + H+ | cytoplasmic | 3.6.1.9, 3.6.1.8 | WP_010873046.1 or WP_010871671.1 | -
ATP + dGMP <=> ADP + dGDP | dGMP + ATP <-> ADP + dGDP | cytoplasmic | 2.7.4.12, 2.7.4.8 | WP_010871278.1 | -
dGDP + Thioredoxin disulfide + H2O => GDP + Thioredoxin | dGDP + Thioredoxin disulfide + H2O -> GDP + Thioredoxin | cytoplasmic | 1.17.4.1 | WP_010872954.1 or WP_010874332.1 | -
ATP + dGDP <=> ADP + dGTP | dGDP + ATP <-> dGTP + ADP | cytoplasmic | 2.7.4.6 | WP_010873220.1 | -
ATP + L-Aspartate + 1-(5-Phospho-D-ribosyl)-5-amino-4-imidazolecarboxylate => Orthophosphate + ADP + 1-(5'-Phosphoribosyl)-5-amino-4-(N-succinocarboxamide)-imidazole | L-Aspartate + ATP + 1-(5-Phospho-D-ribosyl)-5-amino-4-imidazolecarboxylate -> ADP + 1-(5'-Phosphoribosyl)-5-amino-4-(N-succinocarboxamide)-imidazole + Orthophosphate + H+ | cytoplasmic | 6.3.2.6 | WP_010872141.1 or WP_010872141.1 | -
Adenine + 5-Phospho-alpha-D-ribose 1-diphosphate => AMP + Diphosphate | Diphosphate + AMP -> Adenine + 5-Phospho-alpha-D-ribose 1-diphosphate | cytoplasmic | 2.4.2.7 | WP_010872626.1 | -
dADP + Thioredoxin disulfide + H2O => Thioredoxin + ADP | dADP + Thioredoxin disulfide + H2O -> ADP + Thioredoxin | cytoplasmic | 1.17.4.1 | WP_010874332.1 or WP_010872954.1 | -
GTP => 3',5'-Cyclic GMP + Diphosphate | GTP -> 3',5'-Cyclic GMP + Diphosphate | cytoplasmic | 4.6.1.2, 4.6.1.1 | WP_010871597.1 | -
1-(5-Phospho-D-ribosyl)-5-amino-4-imidazolecarboxylate => 5-Carboxyamino-1-(5-phospho-D-ribosyl)imidazole | 1-(5-Phospho-D-ribosyl)-5-amino-4-imidazolecarboxylate -> 5-Carboxyamino-1-(5-phospho-D-ribosyl)imidazole | cytoplasmic | 5.4.99.18 | WP_010874072.1 | -
ADP-ribose + H2O => AMP + 2 H+ + D-Ribose 5-phosphate | ADP-ribose + H2O -> D-Ribose 5-phosphate + AMP + 2 H+ | cytoplasmic | 3.6.1.21, 3.6.1.13 | WP_010873920.1 | -
alpha-D-Ribose 1-phosphate <=> D-Ribose 5-phosphate | alpha-D-Ribose 1-phosphate <-> D-Ribose 5-phosphate | cytoplasmic | 5.4.2.7, 5.4.2.2 | WP_041426079.1 or WP_010874179.1 | -
GTP + H2O => GMP + Diphosphate | GTP + H2O -> Diphosphate + GMP + H+ | cytoplasmic | 3.6.1.9 | WP_010873046.1 | -
H2O + Inosine 5'-tetraphosphate => Orthophosphate + ITP + 2 H+ | Inosine 5'-tetraphosphate + H2O -> ITP + Orthophosphate + 2 H+ | cytoplasmic | 2.7.1.40 | WP_010873849.1 or WP_010872204.1 | -
ITP + H2O => IMP + Diphosphate | ITP + H2O -> Diphosphate + IMP + H+ | cytoplasmic | 3.6.1.66 | WP_010873155.1 | -
IMP + H2O <=> Inosine + Orthophosphate | IMP + H2O <-> Inosine + Orthophosphate | cytoplasmic | 3.1.3.99, 3.1.3.5 | WP_010872110.1 or WP_010874308.1 | -
GTP + L-Aspartate + IMP => Orthophosphate + GDP + 2 H+ + N6-(1,2-Dicarboxyethyl)-AMP | L-Aspartate + GTP + IMP -> Orthophosphate + GDP + 2 H+ + N6-(1,2-Dicarboxyethyl)-AMP | cytoplasmic | 6.3.4.4 | WP_010871948.1 | -
N6-(1,2-Dicarboxyethyl)-AMP <=> Fumarate + AMP | N6-(1,2-Dicarboxyethyl)-AMP <-> Fumarate + AMP | cytoplasmic | 4.3.2.2 | WP_010873104.1 | -
ATP + IDP <=> ADP + ITP | ATP + IDP <-> ITP + ADP | cytoplasmic | 2.7.4.6 | WP_010873220.1 | -
ATP + dADP <=> ADP + dATP | dADP + ATP <-> ADP + dATP | cytoplasmic | 2.7.4.6 | WP_010873220.1 | -
ATP + GDP <=> ADP + GTP | ATP + GDP <-> ADP + GTP | cytoplasmic | 2.7.4.6 | WP_010873220.1 | -
ATP + AMP <=> 2 ADP | AMP + ATP <-> 2 ADP | cytoplasmic | 2.7.4.3 | WP_010871271.1 or WP_197525960.1 | -
ATP + Adenylyl sulfate <=> ADP + 3'-Phosphoadenylyl sulfate | ATP + Adenylyl sulfate <-> ADP + 3'-Phosphoadenylyl sulfate + H+ | cytoplasmic | 2.7.1.25 | WP_010871586.1 | -
dAMP + H2O => Deoxyadenosine + Orthophosphate | dAMP + H2O -> Deoxyadenosine + Orthophosphate | cytoplasmic | 3.1.3.89, 3.1.3.5 | WP_010874308.1 or WP_010872110.1 | -
ATP + H2O => ADP + Orthophosphate | ATP + H2O -> ADP + Orthophosphate + H+ | cytoplasmic | 3.6.1.8, 3.6.1.15, 3.6.1.5 | WP_010871671.1 | -
ATP + GTP <=> AMP + Guanosine 3'-diphosphate 5'-triphosphate | GTP + ATP <-> Guanosine 3'-diphosphate 5'-triphosphate + AMP + H+ | cytoplasmic | 2.7.6.5 | WP_011153746.1 or WP_010872703.1 | -
Guanosine 3'-diphosphate 5'-triphosphate + H2O => Guanosine 3',5'-bis(diphosphate) + Orthophosphate | Guanosine 3'-diphosphate 5'-triphosphate + H2O -> Guanosine 3',5'-bis(diphosphate) + Orthophosphate + H+ | cytoplasmic | 3.6.1.40, 3.6.1.11 | WP_010874262.1 | -

Subsystem: Purine metabolism